One subsystem of Diaphorobacter-nitroreducens (paromita98/RECONSTRUCTION-OF-GENOME-SCALE-METABOLIC-MODEL), a genome-scale metabolic model of Diaphorobacter nitroreducens: 5 reactions and 4 genes.

1. 5,10-methylenetetrahydrofolate:NADP+ oxidoreductase, EC 1.5.1.5
   NADP + 5-10-Methylenetetrahydrofolate <=> NADPH + 5-10-Methenyltetrahydrofolate  (cytosol)
   Genes: NZ_CP016278_1_1295448_1296290

2. 5,10-Methenyltetrahydrofolate 5-hydrolase(decyclizing), EC 3.5.4.9
   H2O + 5-10-Methenyltetrahydrofolate <=> H+ + 10-Formyltetrahydrofolate  (cytosol)
   Genes: NZ_CP016278_1_1295448_1296290

3. formate dehydrogenase (ferredoxin), EC 1.17.99.7
   H+ + CO2 + 2 Reducedferredoxin => Formate + 2 Oxidizedferredoxin  (cytosol)
   Genes: NZ_CP016278_1_4007479_4009596 or NZ_CP016278_1_4014211_4016925 or NZ_CP016278_1_450654_448450

4. Formate:tetrahydrofolate ligase (ADP-forming), EC 6.3.4.3
   ATP + Formate + Tetrahydrofolate => Phosphate + ADP + 10-Formyltetrahydrofolate  (cytosol)

5. formate dehydrogenase (hydrogenase), EC 1.17.99.7
   H+ + Formate => CO2 + H2  (cytosol)
   Genes: NZ_CP016278_1_4007479_4009596 or NZ_CP016278_1_4014211_4016925 or NZ_CP016278_1_450654_448450

Genes: NZ_CP016278_1_1295448_1296290, NZ_CP016278_1_4007479_4009596, NZ_CP016278_1_4014211_4016925, NZ_CP016278_1_450654_448450

Subsystem: LWP-GS